Cardiolipin Biosynthesis CL(i-12:0/i-19:0/a-17:0/a-15:0) (SMP0053380, PW054288)

Organism: Homo sapiens
Category: Disease

Description:
Cardiolipin (CL) is an important component of the inner mitochondrial membrane where it constitutes about 20% of the total lipid composition. It is essential for the optimal function of numerous enzymes that are involved in mitochondrial energy metabolism. (Wikipedia) Cardiolipin biosynthesis occurs mainly in the mitochondria, but there also exists an alternative synthesis route for CDP-diacylglycerol that takes place in the endoplasmic reticulum. This second route may supplement this pathway. All membrane-localized enzymes are coloured dark green in the image. First, dihydroxyacetone phosphate (or glycerone phosphate) from glycolysis is used by the cytosolic enzyme glycerol-3-phosphate dehydrogenase [NAD(+)] to synthesize sn-glycerol 3-phosphate. Second, the mitochondrial outer membrane enzyme glycerol-3-phosphate acyltransferase esterifies an acyl-group to the sn-1 position of sn-glycerol 3-phosphate to form 1-acyl-sn-glycerol 3-phosphate (lysophosphatidic acid or LPA). Third, the enzyme 1-acyl-sn-glycerol-3-phosphate acyltransferase converts LPA into phosphatidic acid (PA or 1,2-diacyl-sn-glycerol 3-phosphate) by esterifying an acyl-group to the sn-2 position of the glycerol backbone. PA is then transferred to the inner mitochondrial membrane to continue cardiolipin synthesis. Fourth, magnesium-dependent phosphatidate cytidylyltransferase catalyzes the conversion of PA into CDP-diacylglycerol. Fifth, CDP-diacylglycerol--glycerol-3-phosphate 3-phosphatidyltransferase synthesizes phosphatidylglycerophosphate (PGP). Sixth, phosphatidylglycerophosphatase and protein-tyrosine phosphatase dephosphorylates PGP to form phosphatidylglycerol (PG). Last, cardiolipin synthase catalyzes the synthesis of cardiolipin by transferring a phosphatidyl group from a second CDP-diacylglycerol to PG. It requires a divalent metal cation cofactor. Newly synthesized cardiolipins undergo remodeling, a process carried out by the enzyme tafazzin. A mutated tafazzin gene disrupts this post-synthetic remodeling and causes Barth syndrome (BTHS), an X-linked human disease (PMID: 16973164). BTHS patients seem to lack acyl specificity and consequently, many potential cardiolipin species can exist (PMID: 16226238).

Reactions:
1. NADH + Dihydroxyacetone phosphate + Hydrogen Ion => NAD + Glycerol 3-phosphate; catalysed by Glycerol-3-phosphate dehydrogenase [NAD(+)], cytoplasmic (GPD1)
2. Isododecanoyl-CoA + Glycerol 3-phosphate => Coenzyme A + LPA(i-12:0/0:0); catalysed by Glycerol-3-phosphate acyltransferase 1, mitochondrial (GPAM)
3. LPA(i-12:0/0:0) + Isononadecanoyl-CoA => Coenzyme A + PA(i-12:0/i-19:0); catalysed by 1-acyl-sn-glycerol-3-phosphate acyltransferase epsilon (AGPAT5)
4. Cytidine triphosphate + PA(i-12:0/i-19:0) => CDP-DG(i-12:0/i-19:0) + Pyrophosphate; catalysed by Phosphatidate cytidylyltransferase 2 (CDS2); EC 2.7.7.41
5. CDP-DG(i-12:0/i-19:0) + Glycerol 3-phosphate => Cytidine monophosphate + PGP(i-12:0/i-19:0); catalysed by CDP-diacylglycerol--glycerol-3-phosphate 3-phosphatidyltransferase, mitochondrial (PGS1); EC 2.7.8.5
6. Water + PGP(i-12:0/i-19:0) => PG(i-12:0/i-19:0) + Phosphate; catalysed by Phosphatidylglycerophosphatase and protein-tyrosine phosphatase 1 (PTPMT1)
7. CDP-DG(a-17:0/a-15:0) + PG(i-12:0/i-19:0) => Cytidine monophosphate + CL(i-12:0/i-19:0/a-17:0/a-15:0); catalysed by Cardiolipin synthase (CRLS1)

Linked pathways:
Glycolysis via Dihydroxyacetone phosphate

Proteins:
Phosphatidate cytidylyltransferase 2 (CDS2, O95674); Cardiolipin synthase (CRLS1, Q9UJA2); CDP-diacylglycerol--glycerol-3-phosphate 3-phosphatidyltransferase, mitochondrial (PGS1, Q32NB8); Glycerol-3-phosphate acyltransferase 1, mitochondrial (GPAM, Q9HCL2); Glycerol-3-phosphate dehydrogenase [NAD(+)], cytoplasmic (GPD1, P21695); Phosphatidylglycerophosphatase and protein-tyrosine phosphatase 1 (PTPMT1, Q8WUK0); 1-acyl-sn-glycerol-3-phosphate acyltransferase epsilon (AGPAT5, Q9NUQ2)

Metabolites:
CDP-DG(a-17:0/a-15:0); CDP-DG(i-12:0/i-19:0); CL(i-12:0/i-19:0/a-17:0/a-15:0); Coenzyme A; Cytidine monophosphate; Cytidine triphosphate; Dihydroxyacetone phosphate; Glycerol 3-phosphate; Hydrogen Ion; Isododecanoyl-CoA; Isononadecanoyl-CoA; LPA(i-12:0/0:0); NAD; NADH; PA(i-12:0/i-19:0); PG(i-12:0/i-19:0); PGP(i-12:0/i-19:0); Phosphate; Pyrophosphate; Water

References:
PMID 16678169, PMID 21173190, PMID 22409430, PMID 18238778, PMID 16460752, PMID 24549054, PMID 7772607, PMID 14702039, PMID 17974005